One subsystem of Model Exported from COBRA Toolbox (emilpaulitz/PCM), a genome-scale metabolic model of an organism or community that the file does not name: 3 reactions and 6 genes.

1. UDPG epimerase, EC 5.1.3.2
   UDP-Glucose <-> UDP-alpha-D-galactose  (chloroplast)

2. UTP:alpha-D-galactose-1-phosphate uridylyltransferase, EC 2.7.7.10, 2.7.7.64
   Uridine triphosphate + alpha-D-Galactose 1-phosphate <-> Diphosphate, Pyrophosphate + UDP-alpha-D-galactose + H+, proton  (chloroplast)
   Genes: Potri.002G077400 or Potri.005G183200 or Potri.019G034400 or Potri.006G233200
   Note: Evidence and GPR from Uniprot or BRENDA

3. ATP:alpha-D-galactose 1-phosphotransferase, EC 2.7.1.6
   Adenosine 5-triphosphate + H+, proton + alpha-D-Galactose <-> Adenosine 5-diphosphate + alpha-D-Galactose 1-phosphate  (chloroplast)
   Genes: Potri.008G102800 or Potri.010G148100
   Note: Evidence and GPR from Uniprot or BRENDA

Subsystem: MetaCyc:D-galactose detoxification